B. fragilis ATCC 25285 (complicatedZ/CGP): Glyoxylate and dicarboxylate metabolism
Organism: an organism or community that the file does not name
3 reactions and 3 genes.
The model file names no subsystems; reactions are grouped by the subsystem or pathway that their identifiers have in BiGG, VMH, KEGG or MetaCyc, so a group may be only a fragment of its pathway.

reaction | equation | compartment | EC | gene rule | PMID
rxn00006_c0: hydrogen-peroxide:hydrogen-peroxide oxidoreductase | 2 H2O + O2 → 2 H2O2 | cytosol | 1.11.1.21, 1.11.1.6 | IDFEBDIA_01143 | -
rxn00980_c0: 2-Phosphoglycolate phosphohydrolase | H2O + 2-Phosphoglycolate → Phosphate + Glycolate | cytosol | 3.1.3.18 | IDFEBDIA_00773 | -
rxn00328_c0: 4-hydroxy-2-oxoglutarate glyoxylate-lyase (pyruvate-forming) | 4-Hydroxy-2-oxoglutarate ⇌ Pyruvate + Glyoxalate | cytosol | 4.1.3.16, 4.1.3.42 | IDFEBDIA_02700 and IDFEBDIA_02700 | -

Genes: IDFEBDIA_01143, IDFEBDIA_00773, IDFEBDIA_02700